One subsystem of AGORA2 Escherichia coli UTI89 UPEC, a genome-scale metabolic model of Escherichia coli UTI89 UPEC, version 2.01: 9 reactions and 12 genes.

1. (S)-3-Hydroxybutanoyl-coa[c] 3-epimerase, EC 5.1.2.3
   (S)-3-hydroxybutanoyl-CoA(4-) <-> (R)-3-hydroxybutanoyl-CoA(4-)  (cytosol)
   Genes: 364106.8.peg.2651 or 364106.8.peg.4321

2. Acetyl-CoA:acetoacetyl-CoA transferase, reversible, EC 2.8.3.8
   Acetoacetyl-CoA + Acetate <-> Acetoacetate + Acetyl-CoA  (cytosol)
   Genes: (364106.8.peg.1929 and 364106.8.peg.2530 and 364106.8.peg.2531) or (364106.8.peg.2531 and 364106.8.peg.4684)

3. (R)-3-Hydroxybutanoate:NAD+ oxidoreductase, EC 1.1.1.30
   (R)-3-hydroxybutyrate + NAD+ <-> Acetoacetate + H+ + NADH  (cytosol)
   Genes: 364106.8.peg.3087

4. Acetyl-CoA:butyrate-CoA transferase, reversible, EC 2.8.3.8
   Acetate + Butanoyl-CoA <-> Acetyl-CoA + Butyrate  (cytosol)
   Genes: (364106.8.peg.1929 and 364106.8.peg.2530 and 364106.8.peg.2531) or (364106.8.peg.2531 and 364106.8.peg.4684)

5. glutaryl-CoA dehydrogenase, EC 1.3.8.6
   FAD + glutaryl-CoA(5-) + H+ -> crotonoyl-CoA(4-) + CO2 + FADH2  (cytosol)

6. acyl-CoA dehydrogenase (butanoyl-CoA), EC 1.3.8.1
   crotonoyl-CoA(4-) + H+ + NADH <-> Butanoyl-CoA + NAD+  (cytosol)
   Genes: 364106.8.peg.2248 or 364106.8.peg.379

7. malate decarboxylating oxidoreductase (decarboxylating), EC 1.1.1.83
   D-Malate + NAD+ -> CO2 + NADH + Pyruvate  (cytosol)
   Genes: 364106.8.peg.2039

8. succinate-semialdehyde dehydrogenase (NAD), reversible, EC 1.2.1.16, 1.2.1.24
   H2O + NAD+ + Succinic semialdehyde <-> 2 H+ + NADH + Succinate  (cytosol)
   Genes: 364106.8.peg.1788

9. succinate-semialdehyde dehydrogenase (NADP), reversible, EC 1.2.1.16
   H2O + NADP+ + Succinic semialdehyde <-> 2 H+ + NADPH + Succinate  (cytosol)
   Genes: 364106.8.peg.1788 or 364106.8.peg.3003

Genes: 364106.8.peg.2651, 364106.8.peg.4321, 364106.8.peg.1929, 364106.8.peg.2530, 364106.8.peg.2531, 364106.8.peg.4684, 364106.8.peg.2248, 364106.8.peg.379, 364106.8.peg.3087, 364106.8.peg.2039, 364106.8.peg.1788, 364106.8.peg.3003

Subsystem: Butanoate metabolism